Path2Models BMID000000142543: Valine, leucine and isoleucine degradation
Organism: Chlamydia psittaci NJ1
14 reactions and 9 genes.
The model assigns no subsystems; reactions are grouped by the KEGG pathway of their KEGG reaction, so a group may be only a fragment of its pathway. Arrows are two-way because the pipeline did not curate directions.

reaction | equation | compartment | EC | gene rule | PMID
MNXR60444_i: R07600 | H(+) + [Dihydrolipoyllysine-residue (2-methylpropanoyl)transferase] S-(2-methylpropanoyl)dihydrolipoyllysine + Thiamine diphosphate ⇌ 2-Methyl-1-hydroxypropyl-TPP + Enzyme N6-(lipoyl)lysine | intracellular | 1.2.4.4 | B712_0357 | -
MNXR60443_i: R07599 | 2 H(+) + 3-methyl-2-oxobutanoate + Thiamine diphosphate ⇌ CO(2) + 2-Methyl-1-hydroxypropyl-TPP | intracellular | 1.2.4.4 | B712_0357 | -
MNXR60447_i: R07603 | 2 H(+) + (S)-3-methyl-2-oxovalerate + Thiamine diphosphate ⇌ CO(2) + 2-Methyl-1-hydroxybutyl-TPP | intracellular | 1.2.4.4 | B712_0357 or B712_1003 | -
MNXR60448_i: R07604 | H(+) + [Dihydrolipoyllysine-residue (2-methylpropanoyl)transferase] S-(2-methylbutanoyl)dihydrolipoyllysine + Thiamine diphosphate ⇌ 2-Methyl-1-hydroxybutyl-TPP + Enzyme N6-(lipoyl)lysine | intracellular | 1.2.4.4 | B712_0357 or B712_1003 | -
MNXR60456_i: enzyme N6-(dihydrolipoyl)lysine:NAD+ oxidoreductase | H(+) + NADH(2-) + Enzyme N6-(lipoyl)lysine ⇌ dihydrolipoylprotein + NAD(+) | intracellular | 1.8.1.4 | B712_1003 or B712_0247 or B712_0458 or B712_0459 or B712_0357 or B712_0521 or B712_0522 or B712_0523 | -
MNXR59455_i: (S)-2-methylbutanoyl-CoA:enzyme N6-(dihydrolipoyl)lysine S-(2-methylbutanoyl)transferase | dihydrolipoylprotein + 2-methylbutanoyl-CoA ⇌ CoA + [Dihydrolipoyllysine-residue (2-methylpropanoyl)transferase] S-(2-methylbutanoyl)dihydrolipoyllysine | intracellular | 2.3.1.168 | B712_0357 or B712_1003 | -
MNXR15507_i: (3R)-beta-leucine:NAD+ oxidoreductase(deaminating) | H2O + (3R)-beta-leucine zwitterion + NAD(+) ⇌ H(+) + NADH(2-) + NH4(+) + 3-oxo-4-methylpentanoate | intracellular | 1.4.1.9 | B712_0905 | -
MNXR5732_i: L-leucine:NAD+ oxidoreductase (deaminating) | H(+) + NADH(2-) + NH4(+) + 4-methyl-2-oxopentanoate ⇌ L-leucine zwitterion + H2O + NAD(+) | intracellular | 1.4.1.9 | B712_0905 | -
MNXR31792_i: L-Leucine:2-oxoglutarate aminotransferase | 4-methyl-2-oxopentanoate + L-glutamate ⇌ L-leucine zwitterion + 2-oxoglutarate | intracellular | 2.6.1.42, 2.6.1.6, 2.6.1.67 | B712_0905 | -
MNXR32586_i: L-Valine:2-oxoglutarate aminotransferase | 3-methyl-2-oxobutanoate + L-glutamate ⇌ L-valine zwitterion + 2-oxoglutarate | intracellular | 2.6.1.42, 2.6.1.6 | B712_0905 | -
MNXR31743_i: L-Isoleucine:2-oxoglutarate aminotransferase | 2-oxoglutarate + L-isoleucine zwitterion ⇌ (S)-3-methyl-2-oxovalerate + L-glutamate | intracellular | 2.6.1.42, 2.6.1.67 | B712_0905 | -
MNXR14818_i: L-Valine:NAD+ oxidoreductase(deaminating) | H(+) + NADH(2-) + NH4(+) + 3-methyl-2-oxobutanoate ⇌ L-valine zwitterion + H2O + NAD(+) | intracellular | 1.4.1.23, 1.4.1.9 | B712_0905 | -
MNXR60446_i: R07602 | H(+) + [Dihydrolipoyllysine-residue (2-methylpropanoyl)transferase] S-(3-methylbutanoyl)dihydrolipoyllysine + Thiamine diphosphate ⇌ 3-Methyl-1-hydroxybutyl-TPP + Enzyme N6-(lipoyl)lysine | intracellular | 1.2.4.4 | B712_0357 | -
MNXR60445_i: R07601 | 2 H(+) + 4-methyl-2-oxopentanoate + Thiamine diphosphate ⇌ CO(2) + 3-Methyl-1-hydroxybutyl-TPP | intracellular | 1.2.4.4 | B712_0357 | -